One subsystem of SRR9205836.asm1 (Gibbons-Lab/2021_microbiome_course_data), a genome-scale metabolic model of an organism or community that the file does not name: 7 reactions and 5 genes.
The model file names no subsystems; reactions are grouped by the subsystem or pathway that their identifiers have in BiGG, VMH, KEGG or MetaCyc, so a group may be only a fragment of its pathway.

- 2,3-Dihydrodipicolinate + H+ + NADH => NAD+ + 2,3,4,5-Tetrahydrodipicolinate in the cytosol. Dihydrodipicolinate reductase (NADH) reversible (EC 1.3.1.26), encoded by k141_44_21.
- Acetyl-CoA + H2O + 2,3,4,5-Tetrahydrodipicolinate <=> CoA + N-Acetyl-L-2-amino-6-oxopimelate in the cytosol. L-2,3,4,5-tetrahydrodipicolinate N2-acetyltransferase (EC 2.3.1.-, 2.3.1.89), encoded by k141_8_155 or k141_8_66.
- L-Glutamate + N-Acetyl-L-2-amino-6-oxopimelate <=> 2-Oxoglutarate + N6-Acetyl-LL-2,6-diaminoheptanedioate in the cytosol. E N-acetyl-L,L-diaminopimelate aminotransferase (EC 2.6.1.-), encoded by k141_44_329.
- Acetyl-CoA + 2-Oxoglutarate + H2O + 2 H+ <=> CoA + 2 Hydroxybutane 1 2 4 tricarboxylate C7H7O7 in the cytosol. AACT, encoded by k141_43_97.
- 2 Hydroxybutane 1 2 4 tricarboxylate C7H7O7 <=> Homoisocitrate C7H7O7 in the cytosol. HCITI, no gene assigned.
- Homoisocitrate C7H7O7 + NAD+ <=> 2 Oxoadipate + CO2 + 3 H+ + NADH in the cytosol. HICITD, encoded by k141_43_97.
- H2O + N6-Acetyl-LL-2,6-diaminoheptanedioate <=> LL-2,6-Diaminoheptanedioate + Acetate in the cytosol. N-acetyl-L,L-diaminopimelate deacetylase (EC 3.5.1.47), no gene assigned.

Subsystem: Lysine biosynthesis